Path2Models BMID000000140738: Biosynthesis of siderophore group nonribosomal peptides
Organism: Yersinia pestis A1122
1 reaction and 1 gene.
The model assigns no subsystems; reactions are grouped by the KEGG pathway of their KEGG reaction, so a group may be only a fragment of its pathway. Arrows are two-way because the pipeline did not curate directions.

1. chorismate hydroxymutase (MNXR3070_i), EC 5.4.4.2, 5.4.99.6
   chorismate(2-) <-> isochorismate(2-)  (intracellular)
   Genes: A1122_13485
   KEGG R01717